filtered-Reactions.tbl (DriesClose/Validation-PaRMMoSaHN): pyrimidine deoxyribonucleotides de novo biosynthesis II
Organism: an organism or community that the file does not name
33 reactions and 5 genes.

- H2O + NAD => 2 H+ + AMP + Nicotinamide ribonucleotide in the cytosol. NAD+ phosphohydrolase (EC 3.6.1.23, 3.6.1.9, 3.6.1.19), encoded by KMAKEL_02115 or KMAKEL_02120.
- ATP + 2'-Deoxy-5-hydroxymethylcytidine-5'-diphosphate <=> ADP + 2'-Deoxy-5-hydroxymethylcytidine-5'-triphosphate in the cytosol. ATP:2'-deoxy-5-hydroxymethylcytidine-5'-diphosphate phosphotransferase (EC 2.7.4.6), encoded by KMAKEL_14685.
- ATP + UDP <=> ADP + UTP in the cytosol. ATP:UDP phosphotransferase (EC 2.7.4.6), encoded by KMAKEL_14685.
- H2O + UTP => 2 H+ + PPi + UMP in the cytosol. Uridine triphosphate pyrophosphohydrolase (EC 3.6.1.23, 3.6.1.9, 3.6.1.19), encoded by KMAKEL_02115 or KMAKEL_02120.
- H+ + UTP + Formate => CO2 + H2O + dUTP in the cytosol. Anaerobic Uridine desoxribonucleotide-triphosphate reductase (EC 1.1.98.6), encoded by KMAKEL_12755.
- H2O + dUTP => 2 H+ + PPi + dUMP in the cytosol. dUTP nucleotidohydrolase (EC 3.6.1.23, 3.6.1.9, 3.6.1.19), encoded by KMAKEL_02115 or KMAKEL_02120.
- 5-10-Methylenetetrahydrofolate + dUMP => Dihydrofolate + dTMP in the cytosol. 5,10-Methylenetetrahydrofolate:dUMP C-methyltransferase (EC 2.1.1.45), encoded by KMAKEL_03085.
- 5-10-Methylenetetrahydrofolate + dUMP + FMNH2 <=> H+ + FMN + Tetrahydrofolate + dTMP in the cytosol. TMDSf (EC 2.1.1.45), encoded by KMAKEL_03085.
- ATP + dUDP <=> ADP + dUTP in the cytosol. ATP:dUDP phosphotransferase (EC 2.7.4.6), encoded by KMAKEL_14685.
- H2O + FAD => 2 H+ + AMP + FMN in the cytosol. FAD nucleotidohydrolase (EC 3.6.1.23, 3.6.1.9, 3.6.1.19), encoded by KMAKEL_02115 or KMAKEL_02120.
- H2O + UDP-glucose => 2 H+ + UMP + Glucose-1-phosphate in the cytosol. UDP-glucose glucophosphohydrolase (EC 3.6.1.23, 3.6.1.9, 3.6.1.19), encoded by KMAKEL_02115 or KMAKEL_02120.
- ATP + GDP <=> ADP + GTP in the cytosol. ATP:GDP phosphotransferase (EC 2.7.4.6), encoded by KMAKEL_14685.
- ATP + NDP <=> ADP + NTP in the cytosol. ATP:nucleoside-diphosphate phosphotransferase (EC 2.7.4.6), encoded by KMAKEL_14685.
- H2O + GTP => 2 H+ + PPi + GMP in the cytosol. GTP diphosphohydrolase (diphosphate-forming) (EC 3.6.1.23, 3.6.1.9, 3.6.1.19), encoded by KMAKEL_02115 or KMAKEL_02120.
- H2O + 3-phosphoadenylylsulfate => 2 H+ + Adenosine 3-5-bisphosphate + Sulfate in the cytosol. 3'-phosphoadenylyl-sulfate sulfohydrolase (EC 3.6.1.23, 3.6.1.9, 3.6.1.19), encoded by KMAKEL_02115 or KMAKEL_02120.
- ATP + CDP <=> ADP + CTP in the cytosol. ATP:CDP phosphotransferase (EC 2.7.4.6), encoded by KMAKEL_14685.
- H+ + Formate + CTP => CO2 + H2O + dCTP in the cytosol. Anaerobic Cytosine desoxribonucleotide-triphosphate reductase (EC 1.1.98.6), encoded by KMAKEL_12755.
- ATP + dCDP <=> ADP + dCTP in the cytosol. ATP:dCDP phosphotransferase (EC 2.7.4.6), encoded by KMAKEL_14685.
- ATP + IDP <=> ADP + ITP in the cytosol. ATP:IDP phosphotransferase (EC 2.7.4.6), encoded by KMAKEL_14685.
- H2O + ITP => 2 H+ + PPi + IMP in the cytosol. Inosine 5'-triphosphate pyrophosphohydrolase (EC 3.6.1.23, 3.6.1.9, 3.6.1.19), encoded by KMAKEL_02115 or KMAKEL_02120.
- ATP + dADP <=> ADP + dATP in the cytosol. ATP:dADP phosphotransferase (EC 2.7.4.6), encoded by KMAKEL_14685.
- ATP + dGDP <=> ADP + dGTP in the cytosol. ATP:dGDP phosphotransferase (EC 2.7.4.6), encoded by KMAKEL_14685.
- H2O + dGTP => 2 H+ + PPi + dGMP in the cytosol. 2'-Deoxyguanosine 5'-triphosphate diphosphohydrolase (EC 3.6.1.23, 3.6.1.9, 3.6.1.19), encoded by KMAKEL_02115 or KMAKEL_02120.
- ATP + dTDP <=> ADP + TTP in the cytosol. ATP:dTDP phosphotransferase (EC 2.7.4.6), encoded by KMAKEL_14685.
- H2O + XTP => 2 H+ + PPi + XMP in the cytosol. XTP pyrophosphohydrolase (EC 3.6.1.23, 3.6.1.9, 3.6.1.19), encoded by KMAKEL_02115 or KMAKEL_02120.
- H2O + Deamido-NAD => 2 H+ + AMP + Nicotinate ribonucleotide in the cytosol. Deamino-NAD+ nucleotidohydrolase (EC 3.6.1.23, 3.6.1.9, 3.6.1.19), encoded by KMAKEL_02115 or KMAKEL_02120.
- H2O + Dephospho-CoA => 2 H+ + AMP + Phosphopantetheine in the cytosol. Dephospho-CoA nucleotidohydrolase (EC 3.6.1.23, 3.6.1.9, 3.6.1.19), encoded by KMAKEL_02115 or KMAKEL_02120.
- ATP + dIDP <=> ADP + dITP in the cytosol. ATP:dIDP phosphotransferase (EC 2.7.4.6), encoded by KMAKEL_14685.
- H2O + dITP => 2 H+ + PPi + dIMP in the cytosol. 2'-Deoxyinosine-5'-triphosphate pyrophosphohydrolase (EC 3.6.1.23, 3.6.1.9, 3.6.1.19), encoded by KMAKEL_02115 or KMAKEL_02120.
- H2O + Dinucleotide => 2 Mononucleotide in the cytosol. Dinucleotide nucleotidohydrolase (EC 3.6.1.23, 3.6.1.9, 3.6.1.19), encoded by KMAKEL_02115 or KMAKEL_02120.
- H2O + 6-Thioinosine-5'-triphosphate => H+ + PPi + 6-Thioinosine 5'-monophosphate in the cytosol. inosine triphosphate pyrophosphatase (EC 3.6.1.23, 3.6.1.9, 3.6.1.19), encoded by KMAKEL_02115 or KMAKEL_02120.
- H+ + ATP + Formate => CO2 + H2O + dATP in the cytosol. Anaerobic Adenosine desoxribonucleotide-triphosphate reductase (EC 1.1.98.6), encoded by KMAKEL_12755.
- H+ + Formate + GTP => CO2 + H2O + dGTP in the cytosol. Anaerobic Guanine desoxribonucleotide-triphosphate reductase (EC 1.1.98.6), encoded by KMAKEL_12755.